AGORA2 Klebsiella pneumoniae PR04: Zeatin biosynthesis
Organism: Klebsiella pneumoniae PR04
3 reactions and 4 genes.
Reactions are grouped by the subsystem they have in other AGORA2 strains.

1. 2-Isopentenyl-diphosphate:ATP delta2-isopentenyltransferase (2IPDPIPT)
   ATP + Dimethylallyl diphosphate + proton <=> Isopentenyladenosine-5-triphosphate + Diphosphate  (cytoplasm)
   Genes: WP_002918371.1 or G421_RS03230

2. O-Acetyl-L-serine acetate-lyase (adding N6-substituted adenine) (ASAL)
   O-Acetyl-L-serine + trans-Zeatin <=> Acetate + proton + Lupinate  (cytoplasm)
   Genes: WP_002895086.1 or WP_004180369.1

3. 2-Isopentenyl-diphosphate:ADP delta2-isopentenyltransferase (IPDPIPT)
   ADP + Dimethylallyl diphosphate + proton <=> Isopnetenyladenosine-5-diphosphate + Diphosphate  (cytoplasm)
   Genes: WP_002918371.1 or G421_RS03230